v1 (niazchebuet/mazie_CH): Lysine biosynthesis
Organism: Zea mays
20 reactions and 6 genes.
The model file names no subsystems; reactions are grouped by the subsystem or pathway that their identifiers have in BiGG, VMH, KEGG or MetaCyc, so a group may be only a fragment of its pathway.

- 2-Ketoglutarate + L-Lysine + H+ + NADH -> H2O + NAD + N6-(L-1,3-Dicarboxypropyl)-L-Lysine in the  Bundle sheath cytosol. N6-(L-1,3-Dicarboxypropyl)-L-lysine NAD+ oxidoreductase (L-lysine-forming), encoded by LOC541648 [GRMZM2G181362].
- 2-Ketoglutarate + L-Lysine + H+ + NADH -> H2O + NAD + N6-(L-1,3-Dicarboxypropyl)-L-Lysine in the  Mesophyll cytosol. N6-(L-1,3-Dicarboxypropyl)-L-lysine NAD+ oxidoreductase (L-lysine-forming), encoded by LOC541648 [GRMZM2G181362].
- 2-Ketoglutarate + L-2-Aminoadipate <-> Glt + 2-Oxoadipate in the  Bundle sheath cytosol. L-2-aminoadipate 2-oxoglutarate aminotransferase, encoded by LOC100191283 [GRMZM2G412604].
- 2-Ketoglutarate + L-2-Aminoadipate <-> Glt + 2-Oxoadipate in the  Mesophyll cytosol. L-2-aminoadipate 2-oxoglutarate aminotransferase, encoded by LOC100191283 [GRMZM2G412604].
- H2O + N-Succinyl-Ll-2,6-Diaminoheptanedioate -> Suc + Ll-2,6-Diaminoheptanedioate in the  Bundle sheath plastid. N-Succinyl-LL-2,6-diaminoheptanedioate amidohydrolase, no gene assigned.
- Ll-2,6-Diaminoheptanedioate -> Meso-2,6-Diaminoheptanedioate in the  Bundle sheath plastid. LL-2,6-Diaminoheptanedioate 2-epimerase, encoded by LOC100191234 [GRMZM2G130332].
- Meso-2,6-Diaminoheptanedioate -> CO2 + L-Lysine in the  Bundle sheath plastid. meso-2,6-diaminoheptanedioate carboxy-lyase (L-lysine-forming), encoded by LOC100273126 [GRMZM2G020446].
- H2O + N-Succinyl-Ll-2,6-Diaminoheptanedioate -> Suc + Ll-2,6-Diaminoheptanedioate in the  Mesophyll plastid. N-Succinyl-LL-2,6-diaminoheptanedioate amidohydrolase, no gene assigned.
- Ll-2,6-Diaminoheptanedioate -> Meso-2,6-Diaminoheptanedioate in the  Mesophyll plastid. LL-2,6-Diaminoheptanedioate 2-epimerase, encoded by LOC100191234 [GRMZM2G130332].
- Meso-2,6-Diaminoheptanedioate -> CO2 + L-Lysine in the  Mesophyll plastid. meso-2,6-diaminoheptanedioate carboxy-lyase (L-lysine-forming), encoded by LOC100273126 [GRMZM2G020446].
- NADH + H+ + 2-Ketoglutarate + L-Lysine -> H2O + NAD + N6-(L-1,3-Dicarboxypropyl)-L-Lysine in the  Mesophyll plastid. N6-(L-1,3-Dicarboxypropyl)-L-lysine NAD+ oxidoreductase (L-lysine-forming), encoded by LOC541648 [GRMZM2G181362].
- 2-Ketoglutarate + Ll-2,6-Diaminoheptanedioate <-> H2O + Glt + 2,3,4,5-Tetrahydrodipicolinate in the  Mesophyll plastid. LL-2,6-diaminoheptanedioate 2-oxoglutarate aminotransferase, encoded by LOC100283445 [GRMZM2G010328].
- 2-Ketoglutarate + N-Succinyl-Ll-2,6-Diaminoheptanedioate <-> Glt + N-Succinyl-2-L-Amino-6-Oxoheptanedioate in the  Mesophyll plastid. N-Succinyl-L-2,6-diaminoheptanedioate 2-oxoglutarate amino-transferase, no gene assigned.
- H2O + Suc-CoA + 2,3,4,5-Tetrahydrodipicolinate -> CoA + N-Succinyl-2-L-Amino-6-Oxoheptanedioate in the  Mesophyll plastid. Succinyl-CoA 2,3,4,5-tetrahydropyridine-2,6-dicarboxylate N-succinyltransferase, no gene assigned.
- H+ + NADH + 2-3-Dihydrodipicolinate -> NAD + 2,3,4,5-Tetrahydrodipicolinate in the  Bundle sheath plastid. 2,3,4,5-Tetrahydrodipicolinate NAD+ oxidoreductase, encoded by LOC100284607 [GRMZM2G044247].
- H2O + Suc-CoA + 2,3,4,5-Tetrahydrodipicolinate -> CoA + N-Succinyl-2-L-Amino-6-Oxoheptanedioate in the  Bundle sheath plastid. Succinyl-CoA 2,3,4,5-tetrahydropyridine-2,6-dicarboxylate N-succinyltransferase, no gene assigned.
- 2-Ketoglutarate + N-Succinyl-Ll-2,6-Diaminoheptanedioate <-> Glt + N-Succinyl-2-L-Amino-6-Oxoheptanedioate in the  Bundle sheath plastid. N-Succinyl-L-2,6-diaminoheptanedioate 2-oxoglutarate amino-transferase, no gene assigned.
- H+ + NADH + 2-3-Dihydrodipicolinate -> NAD + 2,3,4,5-Tetrahydrodipicolinate in the  Mesophyll cytosol. 2,3,4,5-Tetrahydrodipicolinate NAD+ oxidoreductase, encoded by LOC100284607 [GRMZM2G044247].
- NADH + H+ + 2-3-Dihydrodipicolinate -> NAD + 2,3,4,5-Tetrahydrodipicolinate in the  Mesophyll plastid. 2,3,4,5-Tetrahydrodipicolinate NAD+ oxidoreductase, encoded by LOC100284607 [GRMZM2G044247].
- H+ + NADPH + 2-3-Dihydrodipicolinate -> NADP + 2,3,4,5-Tetrahydrodipicolinate in the  Mesophyll cytosol. 2,3,4,5-Tetrahydrodipicolinate NADP+ oxidoreductase, encoded by LOC100284607 [GRMZM2G044247].